One subsystem of PS_utrecht_gapfilled_RCH2-oxoglutarate (NJPBioInfoProjects/bf768_final_project_psimiae_database), a genome-scale metabolic model of an organism or community that the file does not name: 11 reactions and 2 genes.
The model file names no subsystems; reactions are grouped by the subsystem or pathway that their identifiers have in BiGG, VMH, KEGG or MetaCyc, so a group may be only a fragment of its pathway.

- NADP + Pantoate <-> NADPH + H+ + 2-Dehydropantoate in the cytosol. (R)-Pantoate:NADP+ 2-oxidoreductase (EC 1.1.1.169), encoded by PS417_08445 and PS417_22515.
- 2 Pyruvate + H+ -> CO2 + ALCTT in the cytosol. pyruvate:pyruvate acetaldehydetransferase (decarboxylating) (EC 2.2.1.6), no gene assigned.
- ALCTT + H+ + NADPH -> NADP + 2,3-Dihydroxy-isovalerate in the cytosol. 2,3-Dihydroxy-3-methylbutanoate:NADP+ oxidoreductase (isomerizing) (EC 1.1.1.86), no gene assigned.
- 2,3-Dihydroxy-isovalerate -> 3-Methyl-2-oxobutanoate + H2O in the cytosol. 2,3-Dihydroxy-3-methylbutanoate hydro-lyase (EC 4.2.1.9), no gene assigned.
- 5-10-Methylenetetrahydrofolate + H2O + 3-Methyl-2-oxobutanoate -> Tetrahydrofolate + 2-Dehydropantoate in the cytosol. 5,10-Methylenetetrahydrofolate:3-methyl-2-oxobutanoate hydroxymethyltransferase (EC 2.1.2.11), no gene assigned.
- beta-Alanine + Pantoate -> PAN + H2O in the cytosol. Pantothenate amidohydrolase (EC 3.5.1.22), no gene assigned.
- PAN + ATP -> ADP + 4-phosphopantothenate + H+ in the cytosol. ATP:pantothenate 4'-phosphotransferase (EC 2.7.1.33), no gene assigned.
- L-Cysteine + 4-phosphopantothenate + ATP -> AMP + PPi + (R)-4'-Phosphopantothenoyl-L-cysteine + 2 H+ in the cytosol. (R)-4'-Phosphopantothenate:L-cysteine ligase (EC 6.3.2.5, 6.3.2.51), no gene assigned.
- H+ + (R)-4'-Phosphopantothenoyl-L-cysteine -> CO2 + Phosphopantetheine in the cytosol. N-[(R)-4'-Phosphopantothenoyl]-L-cysteine carboxy-lyase (EC 4.1.1.36), no gene assigned.
- apo-ACP + 2 H+ + Phosphopantetheine -> H2O + ACP in the cytosol. [Acyl-carrier-protein] 4'-pantetheine-phosphohydrolase (EC 3.1.4.14), no gene assigned.
- Adenosine 3-5-bisphosphate + Phosphopantetheine + 2 H+ -> H2O + CoA in the cytosol. acyl carrier protein synthase, mitochondrial, no gene assigned.

Genes: PS417_08445, PS417_22515

Subsystem: Pantothenate and CoA biosynthesis